Model Exported from COBRA Toolbox (hongzhonglu/yeast_GEM_multi_omics_analysis): Pyruvate metabolism
Organism: Saccharomyces cerevisiae S288C
14 reactions and 14 genes.

1. acetyl-CoA synthetase (r_0112)
   acetate + ATP + CoA → acetyl-CoA + AMP + diphosphate  (cytoplasm)
   Genes: ACS1 [YAL054C] or ACS2 [YLR153C]

2. acetyl-CoA synthetase nuclear (r_0114)
   acetate + ATP + CoA → acetyl-CoA + AMP + diphosphate  (cytoplasm)
   Genes: ACS2 [YLR153C]

3. homocitrate synthase (r_0543)
   2-oxoglutarate + acetyl-CoA + H2O → CoA + H+ + homocitrate  (cytoplasm)
   Genes: LYS21 [YDL131W] or LYS20 [YDL182W]
   Note: MetaNetX ID curated (PR #220)

4. aldehyde dehydrogenase (acetylaldehyde, NADP) (r_0175)
   acetaldehyde + H2O + NADP(+) → acetate + 2 H+ + NADPH  (cytoplasm)
   Genes: ALD5 [YER073W] or ALD4 [YOR374W]

5. acetyl-CoA synthetase (r_0113)
   acetate + ATP + CoA → acetyl-CoA + AMP + diphosphate  (cytoplasm)
   Genes: ACS1 [YAL054C]

6. acetyl-CoA hydrolase (r_0111)
   acetyl-CoA + H2O → acetate + CoA + H+  (cytoplasm)
   Genes: ACH1 [YBL015W]

7. succinyl-CoA:acetate CoA transferase (r_4039)
   acetate + succinyl-CoA ⇌ acetyl-CoA + succinate  (cytoplasm)
   Genes: ACH1 [YBL015W]

8. homocitrate synthase (r_1838)
   2-oxoglutarate + acetyl-CoA + H2O → CoA + H+ + homocitrate  (cytoplasm)
   Genes: LYS21 [YDL131W] or LYS20 [YDL182W]
   Note: MetaNetX ID curated (PR #220)

9. L-lactaldehyde:NADP+ 1-oxidoreductase (r_0688)
   H+ + methylglyoxal + NADPH → (S)-lactaldehyde + NADP(+)  (cytoplasm)
   Genes: GRE3 [YHR104W] or GRE2 [YOL151W]

10. lactaldehyde dehydrogenase (r_0696)
   (S)-lactaldehyde + H2O + NAD → (S)-lactate + 2 H+ + NADH  (cytoplasm)
   Genes: GRE2 [YOL151W]

11. lactoylglutathione lyase (r_0697)
   glutathione + methylglyoxal → (R)-S-lactoylglutathione  (cytoplasm)
   Genes: GLO1 [YML004C]

12. malic enzyme (NADP) (r_0719)
   (S)-malate + NADP(+) → CO2 + NADPH + pyruvate  (cytoplasm)
   Genes: MAE1 [YKL029C]

13. pyruvate carboxylase (r_0958)
   ATP + bicarbonate + pyruvate → ADP + H+ + oxaloacetate + phosphate  (cytoplasm)
   Genes: PYC2 [YBR218C] or PYC1 [YGL062W]

14. oxaloacetate carboxy-lyase (pyruvate-forming) (r_4185)
   H+ + oxaloacetate → CO2 + pyruvate  (cytoplasm)
   Genes: YER010C
   Note: added after new annotation (PR #142)